Cardiolipin Biosynthesis CL(18:2(9Z,12Z)/20:5(5Z,8Z,11Z,14Z,17Z)/18:4(6Z,9Z,12Z,15Z)/20:5(5Z,8Z,11Z,14Z,17Z)) (PW302134)

Organism: Mus musculus
Category: Metabolic
Propagated by homology from PW220086

Description
Cardiolipin (CL) is an important component of the inner mitochondrial membrane where it constitutes about 20% of the total lipid composition. It is essential for the optimal function of numerous enzymes that are involved in mitochondrial energy metabolism (Wikipedia). Cardiolipin biosynthesis occurs mainly in the mitochondria, but there also exists an alternative synthesis route for CDP-diacylglycerol that takes place in the endoplasmic reticulum. This second route may supplement this pathway. All membrane-localized enzymes are coloured dark green in the image. First, dihydroxyacetone phosphate (or glycerone phosphate) from glycolysis is used by the cytosolic enzyme glycerol-3-phosphate dehydrogenase [NAD(+)] to synthesize sn-glycerol 3-phosphate. Second, the mitochondrial outer membrane enzyme glycerol-3-phosphate acyltransferase esterifies an acyl-group to the sn-1 position of sn-glycerol 3-phosphate to form 1-acyl-sn-glycerol 3-phosphate (lysophosphatidic acid or LPA). Third, the enzyme 1-acyl-sn-glycerol-3-phosphate acyltransferase converts LPA into phosphatidic acid (PA or 1,2-diacyl-sn-glycerol 3-phosphate) by esterifying an acyl-group to the sn-2 position of the glycerol backbone. PA is then transferred to the inner mitochondrial membrane to continue cardiolipin synthesis. Fourth, magnesium-dependent phosphatidate cytidylyltransferase catalyzes the conversion of PA into CDP-diacylglycerol. Fifth, CDP-diacylglycerol--glycerol-3-phosphate 3-phosphatidyltransferase synthesizes phosphatidylglycerophosphate (PGP). Sixth, phosphatidylglycerophosphatase and protein-tyrosine phosphatase dephosphorylates PGP to form phosphatidylglycerol (PG). Last, cardiolipin synthase catalyzes the synthesis of cardiolipin by transferring a phosphatidyl group from a second CDP-diacylglycerol to PG. It requires a divalent metal cation cofactor.

Proteins
Glycerol-3-phosphate dehydrogenase [NAD(+)], cytoplasmic (Gpd1, P13707); Glycerol-3-phosphate dehydrogenase [NAD(+)], cytoplasmic (Gpd1, Q5DTS5); 1-Acyl-sn-glycerol-3-phosphate acyltransferase epsilon (Agpat5, Q9D1E8); 1-acyl-sn-glycerol-3-phosphate acyltransferase epsilon (Agpat5, Q8CGN6); Phosphatidate cytidylyltransferase 2 (Cds2, Q99L43); Phosphatidate cytidylyltransferase 2 (Cds2, Q6NSU1); CDP-diacylglycerol--glycerol-3-phosphate 3-phosphatidyltransferase, mitochondrial (Pgs1, Q8BHF7); CDP-diacylglycerol--glycerol-3-phosphate 3-phosphatidyltransferase, mitochondrial (Pgs1, Q8R4R7); Phosphatidylglycerophosphatase and protein-tyrosine phosphatase 1 (Ptpmt1, Q66GT5); Phosphatidylglycerophosphatase and protein-tyrosine phosphatase 1 (Ptpmt1, Q9D622); Glycerol-3-phosphate acyltransferase; Cardiolipin synthase

Genes in the diagram
Gpam, Crls1

Metabolites
CDP-DG(18:2(9Z,12Z)/20:5(5Z,8Z,11Z,14Z,17Z)); Coenzyme A; Cytidine monophosphate; Cytidine triphosphate; Dihydroxyacetone phosphate; Eicosapentaenoyl-CoA; Glycerol 3-phosphate; Hydrogen Ion; Linoleoyl-CoA; LysoPA(18:2(9Z,12Z)/0:0); NAD; NADH; PA(18:2(9Z,12Z)/20:5(5Z,8Z,11Z,14Z,17Z)); PG(16:0/16:0); PGP(18:2(9Z,12Z)/20:5(5Z,8Z,11Z,14Z,17Z)); Phosphate; Pyrophosphate; Water

Reactions among these elements
1. Dihydroxyacetone phosphate + NADH => Glycerol 3-phosphate + NAD; catalyst: Glycerol-3-phosphate dehydrogenase [NAD(+)], cytoplasmic (Gpd1)
2. CDP-DG(18:2(9Z,12Z)/20:5(5Z,8Z,11Z,14Z,17Z)) + Glycerol 3-phosphate => PGP(18:2(9Z,12Z)/20:5(5Z,8Z,11Z,14Z,17Z)) + Cytidine monophosphate; catalyst: CDP-diacylglycerol--glycerol-3-phosphate 3-phosphatidyltransferase, mitochondrial
3. Linoleoyl-CoA + Glycerol 3-phosphate => Coenzyme A + LysoPA(18:2(9Z,12Z)/0:0); catalyst: Glycerol-3-phosphate acyltransferase (Gpam), glycerol-3-phosphate acyltransferase
4. LysoPA(18:2(9Z,12Z)/0:0) + Eicosapentaenoyl-CoA => Coenzyme A + PA(18:2(9Z,12Z)/20:5(5Z,8Z,11Z,14Z,17Z)); catalyst: 1-Acyl-sn-glycerol-3-phosphate acyltransferase epsilon